Path2Models BMID000000142225: Phosphonate and phosphinate metabolism
Organism: Listeria monocytogenes serotype 4b str. LL195
2 reactions and 2 genes.
The model assigns no subsystems; reactions are grouped by the KEGG pathway of their KEGG reaction, so a group may be only a fragment of its pathway. Arrows are two-way because the pipeline did not curate directions.

1. Phosphonoacetate phosphonohydrolase (MNXR6705_i), EC 3.11.1.2
   H2O + hydrogen phosphonatoacetate(2-) <-> H(+) + acetate + phosphate  (intracellular)
   Genes: BN389_03900

2. acetyl-CoA:demethylphosphinothricin N-acetyltransferase (MNXR18463_i), EC 2.3.1.-
   H(+) + CoA + N-acetyl demethylphosphinothricin <-> acetyl-CoA(4-) + demethyl-phosphinothricin  (intracellular)
   Genes: BN389_14260

Genes: BN389_03900, BN389_14260